# Cardiolipin Biosynthesis CL(13:0/23:0/23:0/23:0) (PW272164)

Organism: Mus musculus
Category: Metabolic
Propagated by homology from PW197673

## Summary
Cardiolipin (CL) is an important component of the inner mitochondrial membrane where it constitutes about 20% of the total lipid composition. It is essential for the optimal function of numerous enzymes that are involved in mitochondrial energy metabolism (Wikipedia). Cardiolipin biosynthesis occurs mainly in the mitochondria, but there also exists an alternative synthesis route for CDP-diacylglycerol that takes place in the endoplasmic reticulum. This second route may supplement this pathway. All membrane-localized enzymes are coloured dark green in the image. First, dihydroxyacetone phosphate (or glycerone phosphate) from glycolysis is used by the cytosolic enzyme glycerol-3-phosphate dehydrogenase [NAD(+)] to synthesize sn-glycerol 3-phosphate. Second, the mitochondrial outer membrane enzyme glycerol-3-phosphate acyltransferase esterifies an acyl-group to the sn-1 position of sn-glycerol 3-phosphate to form 1-acyl-sn-glycerol 3-phosphate (lysophosphatidic acid or LPA). Third, the enzyme 1-acyl-sn-glycerol-3-phosphate acyltransferase converts LPA into phosphatidic acid (PA or 1,2-diacyl-sn-glycerol 3-phosphate) by esterifying an acyl-group to the sn-2 position of the glycerol backbone. PA is then transferred to the inner mitochondrial membrane to continue cardiolipin synthesis. Fourth, magnesium-dependent phosphatidate cytidylyltransferase catalyzes the conversion of PA into CDP-diacylglycerol. Fifth, CDP-diacylglycerol--glycerol-3-phosphate 3-phosphatidyltransferase synthesizes phosphatidylglycerophosphate (PGP). Sixth, phosphatidylglycerophosphatase and protein-tyrosine phosphatase dephosphorylates PGP to form phosphatidylglycerol (PG). Last, cardiolipin synthase catalyzes the synthesis of cardiolipin by transferring a phosphatidyl group from a second CDP-diacylglycerol to PG. It requires a divalent metal cation cofactor.